Cardiolipin Biosynthesis CL(16:0/18:4(6Z,9Z,12Z,15Z)/22:6(4Z,7Z,10Z,13Z,16Z,19Z)/22:5(4Z,7Z,10Z,13Z,16Z)) (SMP0206804)

Organism: Homo sapiens
Category: Metabolic

Reactions among these elements:
1. Dihydroxyacetone phosphate + NADH => Glycerol 3-phosphate + NAD; catalyst: Glycerol-3-phosphate dehydrogenase [NAD(+)], cytoplasmic (GPD1)
2. LysoPA(16:0/0:0) + Stearidonoyl-CoA => Coenzyme A + PA(16:0/18:4(6Z,9Z,12Z,15Z)); catalyst: 1-Acyl-sn-glycerol-3-phosphate acyltransferase epsilon

Proteins:
Glycerol-3-phosphate dehydrogenase [NAD(+)], cytoplasmic (GPD1, P21695); 1-Acyl-sn-glycerol-3-phosphate acyltransferase epsilon (AGPAT5, Q9NUQ2); Phosphatidate cytidylyltransferase 2 (CDS2, O95674); CDP-diacylglycerol--glycerol-3-phosphate 3-phosphatidyltransferase, mitochondrial (PGS1, Q32NB8); Phosphatidylglycerophosphatase and protein-tyrosine phosphatase 1 (PTPMT1, Q8WUK0); Cardiolipin synthase (CRLS1, Q9UJA2); Glycerol-3-phosphate acyltransferase

Genes in the diagram:
GPAM

Metabolites:
CDP-DG(22:6(4Z,7Z,10Z,13Z,16Z,19Z)/22:5(4Z,7Z,10Z,13Z,16Z)); Coenzyme A; Cytidine monophosphate; Cytidine triphosphate; Dihydroxyacetone phosphate; Glycerol 3-phosphate; Hydrogen Ion; LysoPA(16:0/0:0); NAD; NADH; PA(16:0/18:4(6Z,9Z,12Z,15Z)); PG(16:0/16:0); Phosphate; Pyrophosphate; Stearidonoyl-CoA; Water

Description:
Cardiolipin (CL) is an important component of the inner mitochondrial membrane where it constitutes about 20% of the total lipid composition. It is essential for the optimal function of numerous enzymes that are involved in mitochondrial energy metabolism (Wikipedia). Cardiolipin biosynthesis occurs mainly in the mitochondria, but there also exists an alternative synthesis route for CDP-diacylglycerol that takes place in the endoplasmic reticulum. This second route may supplement this pathway. All membrane-localized enzymes are coloured dark green in the image. First, dihydroxyacetone phosphate (or glycerone phosphate) from glycolysis is used by the cytosolic enzyme glycerol-3-phosphate dehydrogenase [NAD(+)] to synthesize sn-glycerol 3-phosphate. Second, the mitochondrial outer membrane enzyme glycerol-3-phosphate acyltransferase esterifies an acyl-group to the sn-1 position of sn-glycerol 3-phosphate to form 1-acyl-sn-glycerol 3-phosphate (lysophosphatidic acid or LPA). Third, the enzyme 1-acyl-sn-glycerol-3-phosphate acyltransferase converts LPA into phosphatidic acid (PA or 1,2-diacyl-sn-glycerol 3-phosphate) by esterifying an acyl-group to the sn-2 position of the glycerol backbone. PA is then transferred to the inner mitochondrial membrane to continue cardiolipin synthesis. Fourth, magnesium-dependent phosphatidate cytidylyltransferase catalyzes the conversion of PA into CDP-diacylglycerol. Fifth, CDP-diacylglycerol--glycerol-3-phosphate 3-phosphatidyltransferase synthesizes phosphatidylglycerophosphate (PGP). Sixth, phosphatidylglycerophosphatase and protein-tyrosine phosphatase dephosphorylates PGP to form phosphatidylglycerol (PG). Last, cardiolipin synthase catalyzes the synthesis of cardiolipin by transferring a phosphatidyl group from a second CDP-diacylglycerol to PG. It requires a divalent metal cation cofactor.

References:
PMID 16678169, PMID 21173190, PMID 22409430, PMID 16460752, PMID 24549054, PMID 7772607, PMID 14702039, PMID 17974005